07_mko_biomass_model (xinlia/BuildGEM): Arginine and proline metabolism
Organism: Methylomonas koyamae
33 reactions.
The model file names no subsystems; reactions are grouped by the subsystem or pathway that their identifiers have in BiGG, VMH, KEGG or MetaCyc, so a group may be only a fragment of its pathway.

1. Carbamoyl-phosphate synthase (glutamine-hydrolysing) (CBPS), EC 6.3.5.5
   2 ATP + L-Glutamine + H2O + Bicarbonate -> 2 ADP + Carbamoyl phosphate + L-Glutamate + 2 H+ + Phosphate  (cytosol)
   Rhea 18633, 18634; KEGG R00575; MetaNetX MNXR96485

2. Glutamate 5-kinase (GLU5K), EC 2.7.2.11
   ATP + L-Glutamate -> ADP + L-Glutamate 5-phosphate  (cytosol)
   Rhea 14877, 14878; KEGG R00239; MetaNetX MNXR100277

3. Glutamate-5-semialdehyde dehydrogenase (G5SD), EC 1.2.1.41
   L-Glutamate 5-phosphate + H+ + NADPH -> L-Glutamate 5-semialdehyde + NADP+ + Phosphate  (cytosol)
   Rhea 19541, 19542; KEGG R03313; MetaNetX MNXR99896

4. Ornithine transaminase (ORNTA), EC 2.6.1.13
   Ornithine + 2-Oxoglutarate <-> L-Glutamate 5-semialdehyde + L-Glutamate  (cytosol)
   Rhea 25160, 25161; KEGG R00667; MetaNetX MNXR102220

5. L-glutamate 5-semialdehyde dehydratase (spontaneous) (G5SADs)
   L-Glutamate 5-semialdehyde <-> 1-Pyrroline-5-carboxylate + H2O + H+  (cytosol)
   Rhea 28234, 28235; KEGG R03314; MetaNetX MNXR99897

6. 1-pyrroline-5-carboxylate dehydrogenase (P5CD), EC 1.2.1.88, 1.5.1.12
   1-Pyrroline-5-carboxylate + 2 H2O + NAD+ -> L-Glutamate + H+ + NADH  (cytosol)
   Rhea 16417, 16418; KEGG R00707; MetaNetX MNXR102301

7. N-acetylglutamate synthase (ACGS), EC 2.3.1.1
   Acetyl-CoA + L-Glutamate -> N-Acetyl-L-glutamate + CoA + H+  (cytosol)
   Rhea 24292, 24293; KEGG R00259; MetaNetX MNXR95259

8. Acetylglutamate kinase (ACGK), EC 2.7.2.8
   N-Acetyl-L-glutamate + ATP -> N-Acetyl-L-glutamyl 5-phosphate + ADP  (cytosol)
   Rhea 14629, 14630; KEGG R02649; MetaNetX MNXR95256

9. Pyrroline-5-carboxylate reductase (P5CR), EC 1.5.1.2
   1-Pyrroline-5-carboxylate + 2 H+ + NADPH <-> NADP+ + L-Proline  (cytosol)
   Rhea 14109, 14110; KEGG R01251; MetaNetX MNXR102302

10. Pyrroline-5-carboxylate reductase(nadh) (P5CRx), EC 1.5.1.2, 1.5.99.8
   1-Pyrroline-5-carboxylate + 2 H+ + NADH <-> NAD+ + L-Proline  (cytosol)
   Rhea 14105, 14106; KEGG R01248; MetaNetX MNXR102303

11. Proline dehydrogenase (q8) (PROD3)
   L-Proline [cytosol] + Ubiquinone-8 [membrane] -> 1-Pyrroline-5-carboxylate [cytosol] + H+ [cytosol] + Ubiquinol-8 [membrane]
   KEGG R01253

12. Proline dehydrogenase (PROD2), EC 1.5.-.-, 1.5.99.8
   FAD + L-Proline -> FADH2 + 1-Pyrroline-5-carboxylate + H+  (cytosol)
   Rhea 26124, 26125; KEGG R10507; MetaNetX MNXR103187

13. Adenosylmethionine decarboxylase (ADMDC), EC 4.1.1.50
   S-Adenosyl-L-methionine + H+ -> S-Adenosylmethioninamine + CO2  (cytosol)
   Rhea 15981, 15982; KEGG R00178; MetaNetX MNXR95455

14. Spermidine synthase (SPMS), EC 2.5.1.16
   S-Adenosylmethioninamine + Putrescine -> 5-Methylthioadenosine + Spermidine + H+  (cytosol)
   Rhea 12721, 12722; KEGG R01920; MetaNetX MNXR95860

15. 5  methylthioadenosine phosphorylase (MTAP), EC 2.4.2.28
   5-Methylthioadenosine + Phosphate -> 5-Methylthio-5-deoxy-D-ribose 1-phosphate + Adenine  (cytosol)
   Rhea 11852, 11853; KEGG R01402; MetaNetX MNXR101745

16. 5-methylthioribose-1-phosphate isomerase (MTRI), EC 5.3.1.23
   5-Methylthio-5-deoxy-D-ribose 1-phosphate -> 5-Methylthio-5-deoxy-D-ribulose 1-phosphate  (cytosol)
   Rhea 19989, 19990; KEGG R04420; MetaNetX MNXR101759

17. 5-Methylthio-5-deoxy-D-ribulose 1-phosphate dehydratase (MDRPD), EC 4.2.1.109
   5-Methylthio-5-deoxy-D-ribulose 1-phosphate -> 2,3-diketo-5-methylthio-1-phosphopentane + H2O  (cytosol)
   Rhea 15549, 15550; KEGG R07392; MetaNetX MNXR125830

18. Methylthioadenosine nucleosidase (MTAN), EC 3.2.2.16, 3.2.2.9
   5-Methylthioadenosine + H2O -> 5-Methylthio-D-ribose + Adenine  (cytosol)
   Rhea 13617, 13618; KEGG R01401; MetaNetX MNXR101744

19. Aminopropylcadaverine synthase (APCS), EC 2.5.1.16
   1,5-Diaminopentane + S-Adenosylmethioninamine -> N-3-aminopropyl-1,5-diaminopentane + 5-Methylthioadenosine + H+  (cytosol)
   Rhea 33387, 33388; KEGG R08359; MetaNetX MNXR95867

20. Argininosuccinate synthase (ARGSS), EC 6.3.4.5
   L-Citrulline + L-Aspartate + ATP -> N(omega)-(L-Arginino)succinate + AMP + H+ + Diphosphate  (cytosol)
   Rhea 10932, 10933; KEGG R01954; MetaNetX MNXR138060

21. Argininosuccinate lyase (ARGSL), EC 4.3.2.1
   N(omega)-(L-Arginino)succinate -> L-Arginine + Fumarate  (cytosol)
   Rhea 24020, 24021; KEGG R01086; MetaNetX MNXR138059

22. Arginine decarboxylase (ARGDC), EC 4.1.1.19
   L-Arginine + H+ -> Agmatine + CO2  (cytosol)
   Rhea 17641, 17642; KEGG R00566; MetaNetX MNXR95940

23. Succinate-semialdehyde dehydrogenase (NAD) (SSALx), EC 1.2.1.16, 1.2.1.24
   Succinic semialdehyde + H2O + NAD+ -> 2 H+ + NADH + Succinate  (cytosol)
   Rhea 13217, 13218; KEGG R00713; MetaNetX MNXR104540

24. Succinate-semialdehyde dehydrogenase (NADP) (SSALy), EC 1.2.1.16, 1.2.1.79
   H2O + NADP+ + Succinic semialdehyde -> 2 H+ + NADPH + Succinate  (cytosol)
   Rhea 13213, 13214; KEGG R00714; MetaNetX MNXR104541

25. L-1-pyrroline-3-hydroxy-5-carboxylate dehydrogenase (PHCD), EC 1.2.1.88, 1.5.1.12
   L 1 Pyrroline 3 hydroxy 5 carboxylate + 2 H2O + NAD+ -> L erythro 4 Hydroxyglutamate + H+ + NADH  (cytosol)
   Rhea 31155, 31156; KEGG R04444; MetaNetX MNXR102616

26. L erythro 4 Hydroxyglutamate2 oxoglutarate aminotransferase (EHGLAT), EC 2.6.1.23
   2-Oxoglutarate + L erythro 4 Hydroxyglutamate -> 4 Hydroxy 2 oxoglutarate + L-Glutamate  (cytosol)
   KEGG R05052; MetaNetX MNXR97908

27. N acetylputrescine oxygen oxireductase  deaminating (APRTO2), EC 1.4.3.4
   N Acetylputrescine + H2O + O2 -> N4 Acetylaminobutanal + Hydrogen peroxide + Ammonium  (cytosol)
   KEGG R04025; MetaNetX MNXR95900

28. Succinylglutamate desuccinylase (SGDS), EC 3.5.1.96
   N2-Succinyl-L-glutamate + H2O -> L-Glutamate + Succinate  (cytosol)
   Rhea 15169, 15170; KEGG R00411; MetaNetX MNXR104362

29. L hydroxyproline reductase  NAD (HPROa), EC 1.5.1.12, 1.5.1.2
   L 1 Pyrroline 3 hydroxy 5 carboxylate + 2 H+ + NADH -> Trans 4 Hydroxy L proline + NAD+  (cytosol)
   KEGG R03291; MetaNetX MNXR100698

30. L hydroxyproline reductase  NADP (HPROb), EC 1.5.1.12, 1.5.1.2
   L 1 Pyrroline 3 hydroxy 5 carboxylate + 2 H+ + NADPH -> Trans 4 Hydroxy L proline + NADP+  (cytosol)
   KEGG R03293; MetaNetX MNXR100699

31. L 1 Pyrroline 3 hydroxy 5 carboxylate spontaneous conversion to L 4 Hydroxyglutamate semialdehyde mitochondrial (PHCHGSm)
   L 1 Pyrroline 3 hydroxy 5 carboxylate + H2O + H+ <-> L 4 Hydroxyglutamate semialdehyde  (membrane)
   KEGG R04443; MetaNetX MNXR102617

32. Acetylornithine transaminase (ACOTA), EC 2.6.1.11
   N2-Acetyl-L-ornithine + 2-Oxoglutarate -> N-Acetyl-L-glutamate 5-semialdehyde + L-Glutamate  (cytosol)
   Rhea 18049, 18050; KEGG R02283; MetaNetX MNXR95388

33. N-acetyl-g-glutamyl-phosphate reductase (AGPR), EC 1.2.1.38
   N-Acetyl-L-glutamate 5-semialdehyde + NADP+ + Phosphate -> N-Acetyl-L-glutamyl 5-phosphate + H+ + NADPH  (cytosol)
   Rhea 21588, 21589; KEGG R03443; MetaNetX MNXR95530